glycogen biosynthesis I (from ADP-D-Glucose) in an organism or community that the file does not name
Subsystem of Onthocola_B_stercoravium_corn_gapFilled_adapted (ParkinsonLab/Chicken_microbiome), a genome-scale metabolic model of an organism or community that the file does not name. It holds 5 reactions and 1 gene.

1. alpha-D-Glucose 1-phosphate 1,6-phosphomutase (rxn00704_c0), EC 5.4.2.2, 2.7.5.1
   Glucose-1-phosphate <-> D-glucose-6-phosphate  (cytosol)
   Genes: k141_252_22417_21092
   KEGG R08639; MetaNetX MNXR102548

2. D-Ribose 1,5-phosphomutase (rxn00778_c0), EC 5.4.2.2, 2.7.5.1
   Ribose 1-phosphate <-> ribose-5-phosphate  (cytosol)
   Genes: k141_252_22417_21092
   MetaNetX MNXR106810

3. alpha-D-Hexose 1-phosphate 1,6-phosphomutase (rxn02379_c0), EC 5.4.2.2, 2.7.5.1
   alpha-D-Hexose 1-phosphate <-> alpha-D-Hexose 6-phosphate  (cytosol)
   Genes: k141_252_22417_21092
   KEGG R03319; MetaNetX MNXR108091

4. alpha-D-glucose 1,6-phosphomutase (rxn12204_c0), EC 5.4.2.2, 2.7.5.1
   Glucose-1-phosphate <-> beta-D-Glucose 6-phosphate  (cytosol)
   Genes: k141_252_22417_21092

5. D-Ribose 1,5-phosphomutase (rxn15115_c0), EC 5.4.2.2, 2.7.5.1
   Ribose 1-phosphate <-> alpha-D-Ribose 5-phosphate  (cytosol)
   Genes: k141_252_22417_21092